2702.493 (emmamglass/bacterialvaginosis_interactions): Exchange and demand reactions
Organism: Gardnerella vaginalis
104 reactions.

Boundary reactions, extracellular, both ways: L-ala-L-his; fructoselysine; Na+; UDP-N-acetylglucosamine; Mg; L-ala-L-gln; Mn2+; Selenite; Co3+; Citrate; L-Prolinylglycine; Malonyl-CoA; Selenocysteine; L-met-L-ala; Dethiobiotin; Cellotetraose; Ca2+; fe3; TPP; Oxaloacetate; 3-Methyl-2-oxobutanoate; Farnesylfarnesylgeraniol; K+; 5-Methyltetrahydrofolate; dAMP; FADH2; L-Malate; tetracosanoate; Supraene; Tetrathionate; Tetradecenoyl-CoA; Sphinganine 1-phosphate; 3MOP; L-alanine-D-glutamate-meso-2,6-diaminoheptanedioate-D-alanine; Farnesyldiphosphate; L-ala-L-leu; Cl-; H+; methymenaquinol 7; Sulfite; H2O; L-Alanine; L-Arginine; L-Asparagine; L-Aspartate; L-Cysteine; L-Glutamine; L-Glutamate; Glycine; L-Histidine; L-Isoleucine; L-Leucine; L-Lysine; L-Methionine; L-Phenylalanine; L-Proline; L-Serine; L-Threonine; L-Tryptophan; L-Tyrosine; L-Valine; D-Glucose; Co2+; Fe2+; Ala-Ala; hexadecanoyl-acp; 4MOP; Putrescine; Succinate; PACT; Niacin; LL-2,6-Diaminopimelate; Citrulline; Prephenate; 4-Hydroxybutanoate; Catechol; 2-Hydroxybutyrate; 5-10-Methylenetetrahydrofolate; Galactose; Dephospho-CoA; Quinolinate; Sarcosine; Acetyl-ACP; Dihydropteroate; N-Acetyl-D-glucosamine1-phosphate; Phenylpropanoate; N-Acetylputrescine; NH3; Phosphopantetheine; FAD; L-alanine-D-glutamate-meso-2,6-diaminoheptanedioate; octanoate; O2; Sulfate; Selenate; 6-hydroxymethyl dihydropterin; N2.

Boundary reactions, cytosol, leaves the system: Biomass.

Boundary reactions, extracellular, leaves the system: 2-Oxoglutarate; Phosphate; Fumarate; (E)-Cinnamate; 1,3-Bisphospho-D-glycerate; Uracil.